Purine metabolism in an organism or community that the file does not name
Subsystem of SRR9220367.asm1 (Gibbons-Lab/2021_microbiome_course_data), a genome-scale metabolic model of an organism or community that the file does not name. It holds 12 reactions and 8 genes.
The model file names no subsystems; reactions are grouped by the subsystem or pathway that their identifiers have in BiGG, VMH, KEGG or MetaCyc, so a group may be only a fragment of its pathway.

reaction | equation | compartment | EC | gene rule | PMID
AGPOP: DGTP:pyruvate 2-O-phosphotransferase, cytosol | DGDP + H+ + Phosphoenolpyruvate -> DGTP + Pyruvate | cytosol | 2.7.1.40 | k141_9_238 | -
ANTDR | ATP + Reduced FMN -> DATP + FMN C17H19N4O9P + H2O | cytosol | - | k141_17_251 | -
AP3S | ADP + ATP + 4 H+ -> P1,P3-Bis(5-adenosyl) triphosphate + Diphosphate | cytosol | - | k141_15_373 | -
TPHAP | H2O + P1,P3-Bis(5-adenosyl) triphosphate -> ADP + AMP + 5 H+ | cytosol | - | - | -
ATAH_1 | Allantoate + H2O <-> (-)-Ureidoglycolate + Urea | cytosol | - | - | -
DGNSK: Deoxyguanosine kinase | ATP + Deoxyguanosine -> ADP + DGMP + H+ | cytosol | 2.7.1.113, 2.7.1.145, 2.7.1.74 | k141_9_82 | -
GDPDPKE | ATP + GTP + 6 H+ -> AMP + PppGpp | cytosol | - | k141_17_35 or k141_17_65 | -
GDTPR | H2O + PppGpp -> 8 H+ + Phosphate + Guanosine 3',5'-bis(diphosphate) | cytosol | - | k141_17_65 or k141_9_207 | -
PPGPPDPE | H2O + PppGpp -> GTP + 7 H+ + Diphosphate | cytosol | - | k141_17_35 | -
GNNUC: Ribosylpyrimidine nucleosidase | Guanosine + H2O -> Guanine + D-Ribose | cytosol | 3.2.2.1, 3.2.2.8 | k141_9_59 | -
RNTR2_2 | Reduced FMN + GTP -> DGTP + FMN C17H19N4O9P + H2O | cytosol | - | k141_17_251 | -
r0280: DATP:pyruvate O2-phosphotransferase Purine metabolism EC:2.7.1.40 | DADP + H+ + Phosphoenolpyruvate -> DATP + Pyruvate | cytosol | 2.7.1.40 | k141_9_238 | -